1196171.3 (emmamglass/PATHGENN): Porphyrin and chlorophyll metabolism
Organism: Listeria monocytogenes serotype 4b str. 02-1103
48 reactions and 50 genes.
The model file names no subsystems; reactions are grouped by the subsystem or pathway that their identifiers have in BiGG, VMH, KEGG or MetaCyc, so a group may be only a fragment of its pathway.
Identifiers like lmf:LMOf2365_1178 are KEGG genes, often of other species, which seem to stand in for this genome's matching genes.

1. threonine-phosphate synthase, EC 2.7.1.-, 2.7.1.177
   L-Threonine + ATP <=> L-Threonine phosphate + ADP + H+  (cytosol)
   Genes: lmf:LMOf2365_1178

2. L-threonine-O-3-phosphate carboxy-lyase, EC 4.1.1.81
   L-Threonine phosphate + H+ => CO2 + (R)-1-Aminopropan-2-yl phosphate  (cytosol)
   Genes: lmf:LMOf2365_1177

3. Adenosylcobinamide-Phosphate Synthase, EC 6.3.1.10
   (R)-1-Aminopropan-2-yl phosphate + Adenosylcobyric acid + ATP <=> Adenosyl cobinamide phosphate + ADP + Phosphate + H+  (cytosol)
   Genes: lmf:LMOf2365_1201

4. rxn04413, EC 2.7.1.156
   GTP + Adenosyl cobinamide <=> GDP + H+ + Adenosyl cobinamide phosphate  (cytosol)
   Genes: lmc:Lm4b_01152 or adg:Adeg_1704

5. Adenosyl cobinamide phosphate guanyltransferase, EC 2.7.7.62
   GTP + Adenosyl cobinamide phosphate <=> Adenosylcobinamide-GDP + PPi  (cytosol)
   Genes: lmc:Lm4b_01152 or adg:Adeg_1704

6. Cobs, EC 2.7.8.26
   alpha-Ribazole + Adenosylcobinamide-GDP <=> H+ + GMP + Calomide  (cytosol)
   Genes: lmf:LMOf2365_1155

7. Atp:Cob(I)Alamin Co-Beta-Adenosyltransferase, EC 2.5.1.17
   Cbl + ATP <=> Calomide + Triphosphate  (cytosol)
   Genes: lmf:LMOf2365_1218 or lmf:LMOf2365_1191 or tto:Thethe_02117

8. ATP:cobinamide Cobeta-adenosyltransferase, EC 2.5.1.17
   Cobinamide + ATP <=> Triphosphate + Adenosyl cobinamide  (cytosol)
   Genes: lmf:LMOf2365_1218 or tto:Thethe_02117

9. ATP:cob(I)yrinic acid-a,c-diamide Cobeta-adenosyltransferase, EC 2.5.1.17
   Cob(I)yrinate diamide + ATP <=> Adenosyl cobyrinate diamide + Triphosphate  (cytosol)
   Genes: lmf:LMOf2365_1218 or tto:Thethe_02117

10. adenosylcobyric acid synthase (glutamine-hydrolysing), EC 6.3.5.10
   4 H2O + 4 ATP + 4 L-Glutamine + Adenosyl cobyrinate diamide <=> Adenosylcobyric acid + 4 ADP + 4 Phosphate + 4 L-Glutamate + 4 H+  (cytosol)
   Genes: lmf:LMOf2365_1217

11. Cobyrinate:L-Glutamine Amido-Ligase (Adp-Forming), EC 6.3.5.11
   Cobyrinate + 2 H2O + 2 ATP + 2 L-Glutamine <=> Cob(II)yrinate diamide + 2 ADP + 2 Phosphate + 2 L-Glutamate + 2 H+  (cytosol)
   Genes: lmf:LMOf2365_1200

12. rxn06887, EC 6.3.5.9
   Hydrogenobyrinate + 2 H2O + 2 ATP + 2 L-Glutamine <=> Hydrogenobyrinate diamide + 2 ADP + 2 Phosphate + 2 L-Glutamate + 2 H+  (cytosol)
   Genes: lmf:LMOf2365_1200

13. adenosylcobyric acid:(R)-1-aminopropan-2-ol ligase (ADP-forming), EC 6.3.1.10
   1-Aminopropan-2-ol + ATP + Adenosylcobyric acid <=> Adenosyl cobinamide + ADP + Phosphate + H+  (cytosol)
   Genes: lmf:LMOf2365_1201

14. Adenosyl cobinamide kinase, EC 2.7.1.156
   Adenosyl cobinamide + ATP <=> Adenosyl cobinamide phosphate + ADP + H+  (cytosol)
   Genes: lmc:Lm4b_01152 or adg:Adeg_1704

15. RXN-10642, EC 4.1.1.37
   UroporphyrinogenI + 4 H+ => CoproporphyrinogenI + 4 CO2  (cytosol)
   Genes: lmf:LMOf2365_2245

16. S-Adenosyl-L-methionine:precorrin-3B C17-methyltransferase, EC 2.1.1.131
   Precorrin 3B + S-Adenosyl-L-methionine <=> Precorrin 4 + S-Adenosyl-homocysteine + 2 H+  (cytosol)
   Genes: lmf:LMOf2365_1208

17. precorrin-3B C17-methyltransferase, EC 2.1.1.131
   Cobalt-precorrin 3 + S-Adenosyl-L-methionine <=> Cobalt-precorrin 4 + S-Adenosyl-homocysteine + H+  (cytosol)
   Genes: lmf:LMOf2365_1208

18. S-Adenosyl-L-Methionine:Cobalt-Precorrin-5B (C1)-Methyltransferase, EC 2.1.1.195
   Cobalt-precorrin 5B + S-Adenosyl-L-methionine <=> Cobalt-precorrin 6 + S-Adenosyl-homocysteine + H+  (cytosol)
   Genes: lmf:LMOf2365_1203 or pth:PTH_0951 or fpr:FP2_02770 or fpa:FPR_29210

19. S-adenosyl-L-methionine:precorrin-4 C11 methyltransferase, EC 2.1.1.133
   S-Adenosyl-L-methionine + Precorrin 4 <=> Precorrin 5 + S-Adenosyl-homocysteine + H+  (cytosol)
   Genes: lmf:LMOf2365_1206

20. Precorrin-4 C11-Methyltransferase, EC 2.1.1.133
   S-Adenosyl-L-methionine + Cobalt-precorrin 4 <=> Cobalt-precorrin 5 + S-Adenosyl-homocysteine  (cytosol)
   Genes: lmf:LMOf2365_1206

21. Precorrin 5 <=> Precorrin 6X, EC 2.1.1.152
   H2O + S-Adenosyl-L-methionine + Precorrin 5 <=> S-Adenosyl-homocysteine + Acetate + 2 H+ + Precorrin 6A  (cytosol)
   Genes: mbry:B1812_16085

22. Uroporphyrinogen Methyltransferase, EC 2.1.1.107
   2 S-Adenosyl-L-methionine + UroporphyrinogenIII <=> 2 S-Adenosyl-homocysteine + H+ + Precorrin 2  (cytosol)
   Genes: hhk:HH1059_16390 or lmf:LMOf2365_1210

23. S-Adenosyl-L-methionine:precorrin-4 C20-methyltransferase, EC 2.1.1.130
   S-Adenosyl-L-methionine + Precorrin 2 <=> Precorrin 3A + S-Adenosyl-homocysteine + H+  (cytosol)
   Genes: lmf:LMOf2365_1212

24. S-adenosyl-L-methionine:cobalt-factor-II C20-methyltransferase, EC 2.1.1.151
   S-Adenosyl-L-methionine + Cobalt-precorrin 2 <=> Cobalt-factor III + S-Adenosyl-homocysteine + H+  (cytosol)
   Genes: lmf:LMOf2365_1212

25. S-Adenosyl-L-methionine:uroporphyrin-III C-methyltransferase, EC 1.3.1.76
   Precorrin 2 + NAD <=> NADH + 2 H+ + Sirohydrochlorin  (cytosol)
   Genes: lmf:LMOf2365_1148 or hhk:HH1059_16390

26. Sirohydrochlorin Ferrochelatase, EC 4.99.1.4
   Sirohydrochlorin + Fe2+ <=> Siroheme + 2 H+  (cytosol)
   Genes: lmf:LMOf2365_1148 or hhk:HH1059_16390

27. Anaerobic Cobalt Chelatase, EC 4.99.1.3
   Co2+ + Sirohydrochlorin <=> Cobalt-precorrin 2 + 2 H+  (cytosol)
   Genes: lgo:JCM16774_2166 or lmf:LMOf2365_1211 or kal:KALB_1452

28. precorrin-6Y:NADP+ oxidoreductase, EC 1.3.1.54
   Precorrin 6B + NADP <=> Precorrin 6A + NADPH + H+  (cytosol)
   Genes: lmf:LMOf2365_1209

29. Cobalt-Precorrin5A Hydrolase, EC 3.7.1.12
   H2O + Cobalt-precorrin 5 <=> H+ + Acetaldehyde + Cobalt-precorrin 5B  (cytosol)
   Genes: lmf:LMOf2365_1207

30. precorrin-6A reductase, EC 1.3.1.54
   NADPH + 2 H+ + Cobalt-precorrin 6 <=> Cobalt-precorrin 6B + NADP  (cytosol)
   Genes: lmf:LMOf2365_1209

31. CobT, EC 2.4.2.21
   Dimethylbenzimidazole + Nicotinate ribonucleotide <=> H+ + Niacin + alpha-Ribazole 5'-phosphate  (cytosol)
   Genes: bpsa:BBU_1201

32. alpha-ribazole 5-phosphate phosphatase, EC 3.1.3.73
   alpha-Ribazole 5'-phosphate + H2O => alpha-Ribazole + Phosphate  (cytosol)
   Genes: cig:E7741_09155 or lmf:LMOf2365_1156 or thep:DYI95_010310 or lba:Lebu_0267

33. (S)-4-Amino-5-oxopentanoate 4,5-aminomutase, EC 5.4.3.8
   L-Glutamate1-semialdehyde <=> 5-Aminolevulinate  (cytosol)
   Genes: lmf:LMOf2365_1574 or lmf:LMOf2365_1709

34. 5-Aminolevulinate hydro-lyase(adding 5-aminolevulinate and, EC 4.2.1.24
   2 5-Aminolevulinate => 2 H2O + H+ + Porphobilinogen  (cytosol)
   Genes: lmf:LMOf2365_1575

35. (4-[2-carboxyethyl]-3-[carboxymethyl]pyrrol-2-yl)methyltransferase (hydrolysing), EC 2.5.1.61, 4.3.1.8
   4 Porphobilinogen + H2O => Hydroxymethylbilane + 4 NH3  (cytosol)
   Genes: lmf:LMOf2365_1577

36. Hydroxymethylbilane hydro-lyase(cyclizing), EC 4.2.1.75
   Hydroxymethylbilane <=> H2O + UroporphyrinogenIII  (cytosol)
   Genes: lmf:LMOf2365_1210 or lmf:LMOf2365_1576

37. Uroporphyrinogen Iii Decarboxylase, EC 4.1.1.37
   UroporphyrinogenIII + 4 H+ => CoproporphyrinogenIII + 4 CO2  (cytosol)
   Genes: lmf:LMOf2365_2245

38. Coproporphyrinogen-Iii:S-Adenosyl-L-Methionine Oxidoreductase(Decarboxylating), EC 1.3.98.3, 1.3.99.22
   2 S-Adenosyl-L-methionine + CoproporphyrinogenIII <=> 2 5'-Deoxyadenosine + 2 CO2 + 2 L-Methionine + ProtoporphyrinogenIX  (cytosol)
   Genes: csr:Cspa_c34350 or bwh:A9C19_05950

39. Protoporphyrinogen Oxidase (Ppox), EC 1.3.3.4
   2 ProtoporphyrinogenIX + 3 O2 <=> 2 Protoporphyrin + 6 H2O  (cytosol)
   Genes: lmf:LMOf2365_0903

40. FCLT, EC 4.99.1.1
   Fe2+ + Protoporphyrin <=> Heme + 2 H+  (cytosol)
   Genes: aaci:ASQ49_08020 or lmf:LMOf2365_2244

41. Heme O Biosynthesis, EC 2.5.1.-
   H2O + Heme + Farnesyldiphosphate <=> hemeO + PPi + H+  (cytosol)
   Genes: lmf:LMOf2365_2088

42. Magnesium-protoporphyrin IX chelatase, EC 6.6.1.1
   Mg + H2O + ATP + Protoporphyrin <=> Mg-protoporphyrin IX + ADP + Phosphate + 3 H+  (cytosol)
   Genes: mka:MK0192 or gvi:gvip115

43. Atp-Dependent Ferredoxin:Protochlorophyllide-A 7,8-Oxidoreductase, EC 1.18.-.-, 1.3.7.7
   Protochlorophyllide + H2O + ATP + H+ <=> Chlorophyllide + ADP + Phosphate  (cytosol)
   Genes: paa:Paes_2027

44. 3-vinylbacteriochlorophyllide-a:ferredoxin oxidoreductase
   2 H+ + Chlorophyllide + Reducedferredoxin <=> 2-deacetyl-2-vinyl bacteriochlorophyllide a + Oxidizedferredoxin  (cytosol)
   Genes: mpur:MARPU_13275

45. 3-hydroxyethylbacteriochlorophyllide-a:ferredoxin oxidoreductase
   2-devinyl-2-hydroxyethylchlorophyllide a + 2 H+ + Reducedferredoxin <=> 3-Hydroxyethylbacteriochlorophyllide a + Oxidizedferredoxin  (cytosol)
   Genes: mpur:MARPU_13275

46. precorrin-8X methylmutase, EC 5.4.1.2, 5.4.99.60
   Cobalt-precorrin 8 <=> H+ + Cobyrinate  (cytosol)
   Genes: lmf:LMOf2365_1202

47. Precorrin 8X 11,12-methylmutase, EC 5.4.1.2, 5.4.99.61
   Precorrin 8 + 3 H+ <=> Hydrogenobyrinate  (cytosol)
   Genes: lmf:LMOf2365_1202

48. Ferroxidase, Iron Ii:Oxygen Oxidoreductase, EC 1.16.3.1
   O2 + 4 H+ + 4 Fe2+ <=> 4 fe3 + 2 H2O  (cytosol)
   Genes: smt:Smal_1283

Genes: lmf:LMOf2365_0903, cig:E7741_09155, lmf:LMOf2365_1156, thep:DYI95_010310, lba:Lebu_0267, lmf:LMOf2365_1577, lmf:LMOf2365_1575, lmf:LMOf2365_1178, lmf:LMOf2365_2245, lmf:LMOf2365_1201, lmf:LMOf2365_1208, aaci:ASQ49_08020, lmf:LMOf2365_2244, lmc:Lm4b_01152, adg:Adeg_1704, lmf:LMOf2365_1203, pth:PTH_0951, fpr:FP2_02770, fpa:FPR_29210, bpsa:BBU_1201, lmf:LMOf2365_1206, lmf:LMOf2365_1574, lmf:LMOf2365_1709, lmf:LMOf2365_1209, lmf:LMOf2365_1218, tto:Thethe_02117, lmf:LMOf2365_1191, lmf:LMOf2365_1177, lmf:LMOf2365_1217, mbry:B1812_16085, lmf:LMOf2365_1148, hhk:HH1059_16390, lgo:JCM16774_2166, lmf:LMOf2365_1211, kal:KALB_1452, csr:Cspa_c34350, bwh:A9C19_05950, lmf:LMOf2365_1155, mka:MK0192, gvi:gvip115, lmf:LMOf2365_1210, paa:Paes_2027, lmf:LMOf2365_1212, lmf:LMOf2365_1576, mpur:MARPU_13275, lmf:LMOf2365_1207, lmf:LMOf2365_1200, lmf:LMOf2365_2088, lmf:LMOf2365_1202, smt:Smal_1283